A KEGG organism pathway
Organism: Mesorhizobium sp. NBSH29
The steps and any description are KEGG's general ones. This genome's genes are matched to them by orthology.
Only part of this genome's gene assignments is listed here.

[Reactions]
- 6-Methylmercaptopurine => 6-Methylthiopurine 5'-monophosphate ribonucleotide. 6-Methylmercaptopurine + 5-Phospho-alpha-D-ribose 1-diphosphate <=> 6-Methylthiopurine 5'-monophosphate ribonucleotide + Diphosphate (R08238, EC 2.4.2.8). Catalysed by hypoxanthine phosphoribosyltransferase: hpt (GA830_02175).
- Mercaptopurine (INN) => 6-Thioinosine-5'-monophosphate. 6-Mercaptopurine + 5-Phospho-alpha-D-ribose 1-diphosphate <=> 6-Thioinosine-5'-monophosphate + Diphosphate (R08237, EC 2.4.2.8). Catalysed by hypoxanthine phosphoribosyltransferase: hpt.
- 6-Thioxanthine 5'-monophosphate => 6-Thioguanosine monophosphate. 6-Thioxanthine 5'-monophosphate + ATP + L-Glutamine + H2O <=> 6-Thioguanosine monophosphate + AMP + Diphosphate + L-Glutamate (R08244, EC 6.3.5.2). Catalysed by GMP synthase (glutamine-hydrolysing): guaA (GA830_13790).
- Tioguanine (INN) => 6-Thioguanosine monophosphate. Thioguanine + 5-Phospho-alpha-D-ribose 1-diphosphate <=> 6-Thioguanosine monophosphate + Diphosphate (R08245, EC 2.4.2.8). Catalysed by hypoxanthine phosphoribosyltransferase: hpt.

Name of this pathway: Drug metabolism - other enzymes - Mesorhizobium sp. NBSH29
KEGG pathway mesn00983
Class: Metabolism > Xenobiotics biodegradation and metabolism
